Nitrotoluene degradation - Xanthomonas citri pv. citri MN12
KEGG pathway xcm00633
Organism: Xanthomonas citri pv. citri MN12 (Prokaryotes > Bacteria > other Gammaproteobacteria > Xanthomonas)
Projected from a reference pathway through KEGG orthologs, so not all of it need apply to this organism.
Class: Metabolism > Xenobiotics biodegradation and metabolism

Reactions:
* Trinitrotoluene => 4-Hydroxylamino-2,6-dinitrotoluene. Trinitrotoluene + 2 NADPH + 2 H+ <=> 4-Hydroxylamino-2,6-dinitrotoluene + 2 NADP+ + H2O (R08014, EC 1.-.-.-). Catalysed by N-ethylmaleimide reductase: J164_01503.
* Trinitrotoluene => 4-Hydroxylamino-2,6-dinitrotoluene. Trinitrotoluene + 2 NADH + 2 H+ <=> 4-Hydroxylamino-2,6-dinitrotoluene + 2 NAD+ + H2O (R08017, EC 1.-.-.-). Catalysed by N-ethylmaleimide reductase: J164_01503.
* Trinitrotoluene => 2-Hydroxylamino-4,6-dinitrotoluene. Trinitrotoluene + 2 NADH + 2 H+ <=> 2-Hydroxylamino-4,6-dinitrotoluene + 2 NAD+ + H2O (R08042, EC 1.-.-.-). Catalysed by N-ethylmaleimide reductase: J164_01503.
